iBM3063 (saranicolesousa/S4WC): Reactions with no subsystem (part 6 of 12)
Organism: Homo sapiens
1306 reactions and 212 genes.

565. MLCL (2-18:1, 3-18:0, 4-16:1):PC (1-16:1, 2-16:1) acyltransferase, mitochondrial membrane, EC 2.3.1.23
   monolysocardiolipin (2-18:1, 3-18:0, 4-16:1) + phosphatidylcholine (1-16:1, 2-16:1) ⇌ cardiolipin (1-16:1, 2-18:1, 3-18:0, 4-16:1) + 1-acylglycerophosphocholine (16:1)  (mitochondrial membrane)
   Genes: GGT7
   Evidence: PMID 22345606
   Note: Added from model Yeast8.4.2, from metaDraft

566. MLCL (2-18:1, 3-18:0, 4-16:1):PC (1-16:1, 2-18:1) acyltransferase, mitochondrial membrane, EC 2.3.1.23
   monolysocardiolipin (2-18:1, 3-18:0, 4-16:1) + phosphatidylcholine (1-16:1, 2-18:1) ⇌ 1-acylglycerophosphocholine (16:1) + cardiolipin (1-18:1, 2-18:1, 3-18:0, 4-16:1)  (mitochondrial membrane)
   Genes: GGT7
   Evidence: PMID 22345606
   Note: Added from model Yeast8.4.2, from metaDraft

567. MLCL (2-18:1, 3-18:1, 4-16:1):PC (1-16:1, 2-16:1) acyltransferase, mitochondrial membrane, EC 2.3.1.23
   monolysocardiolipin (2-18:1, 3-18:1, 4-16:1) + phosphatidylcholine (1-16:1, 2-16:1) ⇌ cardiolipin (1-16:1, 2-18:1, 3-18:1, 4-16:1) + 1-acylglycerophosphocholine (16:1)  (mitochondrial membrane)
   Genes: GGT7
   Evidence: PMID 22345606
   Note: Added from model Yeast8.4.2, from metaDraft

568. MLCL (2-18:1, 3-18:1, 4-16:1):PC (1-16:1, 2-18:1) acyltransferase, mitochondrial membrane, EC 2.3.1.23
   monolysocardiolipin (2-18:1, 3-18:1, 4-16:1) + phosphatidylcholine (1-16:1, 2-18:1) ⇌ 1-acylglycerophosphocholine (16:1) + cardiolipin (1-18:1, 2-18:1, 3-18:1, 4-16:1)  (mitochondrial membrane)
   Genes: GGT7
   Evidence: PMID 22345606
   Note: Added from model Yeast8.4.2, from metaDraft

569. MLCL (2-18:1, 3-16:0, 4-18:1):PC (1-16:1, 2-16:1) acyltransferase, mitochondrial membrane, EC 2.3.1.23
   monolysocardiolipin (2-18:1, 3-16:0, 4-18:1) + phosphatidylcholine (1-16:1, 2-16:1) ⇌ cardiolipin (1-16:1, 2-18:1, 3-16:0, 4-18:1) + 1-acylglycerophosphocholine (16:1)  (mitochondrial membrane)
   Genes: GGT7
   Evidence: PMID 22345606
   Note: Added from model Yeast8.4.2, from metaDraft

570. MLCL (2-18:1, 3-16:0, 4-18:1):PC (1-16:1, 2-18:1) acyltransferase, mitochondrial membrane, EC 2.3.1.23
   monolysocardiolipin (2-18:1, 3-16:0, 4-18:1) + phosphatidylcholine (1-16:1, 2-18:1) ⇌ 1-acylglycerophosphocholine (16:1) + cardiolipin (1-18:1, 2-18:1, 3-16:0, 4-18:1)  (mitochondrial membrane)
   Genes: GGT7
   Evidence: PMID 22345606
   Note: Added from model Yeast8.4.2, from metaDraft

571. MLCL (2-18:1, 3-16:1, 4-18:1):PC (1-16:1, 2-16:1) acyltransferase, mitochondrial membrane, EC 2.3.1.23
   monolysocardiolipin (2-18:1, 3-16:1, 4-18:1) + phosphatidylcholine (1-16:1, 2-16:1) ⇌ cardiolipin (1-16:1, 2-18:1, 3-16:1, 4-18:1) + 1-acylglycerophosphocholine (16:1)  (mitochondrial membrane)
   Genes: GGT7
   Evidence: PMID 22345606
   Note: Added from model Yeast8.4.2, from metaDraft

572. MLCL (2-18:1, 3-16:1, 4-18:1):PC (1-16:1, 2-18:1) acyltransferase, mitochondrial membrane, EC 2.3.1.23
   monolysocardiolipin (2-18:1, 3-16:1, 4-18:1) + phosphatidylcholine (1-16:1, 2-18:1) ⇌ 1-acylglycerophosphocholine (16:1) + cardiolipin (1-18:1, 2-18:1, 3-16:1, 4-18:1)  (mitochondrial membrane)
   Genes: GGT7
   Evidence: PMID 22345606
   Note: Added from model Yeast8.4.2, from metaDraft

573. MLCL (1-16:0, 2-16:1, 4-16:1):PC (1-16:1, 2-16:1) acyltransferase, mitochondrial membrane, EC 2.3.1.23
   monolysocardiolipin (1-16:0, 2-16:1, 4-16:1) + phosphatidylcholine (1-16:1, 2-16:1) ⇌ cardiolipin (1-16:0, 2-16:1, 3-16:1, 4-16:1) + 1-acylglycerophosphocholine (16:1)  (mitochondrial membrane)
   Genes: GGT7
   Evidence: PMID 22345606
   Note: Added from model Yeast8.4.2, from metaDraft

574. MLCL (1-16:0, 2-16:1, 4-16:1):PC (1-16:1, 2-18:1) acyltransferase, mitochondrial membrane, EC 2.3.1.23
   monolysocardiolipin (1-16:0, 2-16:1, 4-16:1) + phosphatidylcholine (1-16:1, 2-18:1) ⇌ cardiolipin (1-16:0, 2-16:1, 3-18:1, 4-16:1) + 1-acylglycerophosphocholine (16:1)  (mitochondrial membrane)
   Genes: GGT7
   Evidence: PMID 22345606
   Note: Added from model Yeast8.4.2, from metaDraft

575. MLCL (1-16:0, 2-16:1, 4-18:1):PC (1-16:1, 2-16:1) acyltransferase, mitochondrial membrane, EC 2.3.1.23
   monolysocardiolipin (1-16:0, 2-16:1, 4-18:1) + phosphatidylcholine (1-16:1, 2-16:1) ⇌ cardiolipin (1-16:0, 2-16:1, 3-16:1, 4-18:1) + 1-acylglycerophosphocholine (16:1)  (mitochondrial membrane)
   Genes: GGT7
   Evidence: PMID 22345606
   Note: Added from model Yeast8.4.2, from metaDraft

576. MLCL (1-16:0, 2-16:1, 4-18:1):PC (1-16:1, 2-18:1) acyltransferase, mitochondrial membrane, EC 2.3.1.23
   monolysocardiolipin (1-16:0, 2-16:1, 4-18:1) + phosphatidylcholine (1-16:1, 2-18:1) ⇌ 1-acylglycerophosphocholine (16:1) + cardiolipin (1-16:0, 2-16:1, 3-18:1, 4-18:1)  (mitochondrial membrane)
   Genes: GGT7
   Evidence: PMID 22345606
   Note: Added from model Yeast8.4.2, from metaDraft

577. MLCL (1-16:1, 2-16:1, 4-16:1):PC (1-16:1, 2-16:1) acyltransferase, mitochondrial membrane, EC 2.3.1.23
   monolysocardiolipin (1-16:1, 2-16:1, 4-16:1) + phosphatidylcholine (1-16:1, 2-16:1) ⇌ cardiolipin (1-16:1, 2-16:1, 3-16:1, 4-16:1) + 1-acylglycerophosphocholine (16:1)  (mitochondrial membrane)
   Genes: GGT7
   Evidence: PMID 22345606
   Note: Added from model Yeast8.4.2, from metaDraft

578. MLCL (1-16:1, 2-16:1, 4-16:1):PC (1-16:1, 2-18:1) acyltransferase, mitochondrial membrane, EC 2.3.1.23
   monolysocardiolipin (1-16:1, 2-16:1, 4-16:1) + phosphatidylcholine (1-16:1, 2-18:1) ⇌ cardiolipin (1-16:1, 2-16:1, 3-18:1, 4-16:1) + 1-acylglycerophosphocholine (16:1)  (mitochondrial membrane)
   Genes: GGT7
   Evidence: PMID 22345606
   Note: Added from model Yeast8.4.2, from metaDraft

579. MLCL (1-16:1, 2-16:1, 4-18:1):PC (1-16:1, 2-16:1) acyltransferase, mitochondrial membrane, EC 2.3.1.23
   monolysocardiolipin (1-16:1, 2-16:1, 4-18:1) + phosphatidylcholine (1-16:1, 2-16:1) ⇌ cardiolipin (1-16:1, 2-16:1, 3-16:1, 4-18:1) + 1-acylglycerophosphocholine (16:1)  (mitochondrial membrane)
   Genes: GGT7
   Evidence: PMID 22345606
   Note: Added from model Yeast8.4.2, from metaDraft

580. MLCL (1-16:1, 2-16:1, 4-18:1):PC (1-16:1, 2-18:1) acyltransferase, mitochondrial membrane, EC 2.3.1.23
   monolysocardiolipin (1-16:1, 2-16:1, 4-18:1) + phosphatidylcholine (1-16:1, 2-18:1) ⇌ 1-acylglycerophosphocholine (16:1) + cardiolipin (1-16:1, 2-16:1, 3-18:1, 4-18:1)  (mitochondrial membrane)
   Genes: GGT7
   Evidence: PMID 22345606
   Note: Added from model Yeast8.4.2, from metaDraft

581. MLCL (1-18:0, 2-16:1, 4-16:1):PC (1-16:1, 2-16:1) acyltransferase, mitochondrial membrane, EC 2.3.1.23
   monolysocardiolipin (1-18:0, 2-16:1, 4-16:1) + phosphatidylcholine (1-16:1, 2-16:1) ⇌ cardiolipin (1-18:0, 2-16:1, 3-16:1, 4-16:1) + 1-acylglycerophosphocholine (16:1)  (mitochondrial membrane)
   Genes: GGT7
   Evidence: PMID 22345606
   Note: Added from model Yeast8.4.2, from metaDraft

582. MLCL (1-18:0, 2-16:1, 4-16:1):PC (1-16:1, 2-18:1) acyltransferase, mitochondrial membrane, EC 2.3.1.23
   monolysocardiolipin (1-18:0, 2-16:1, 4-16:1) + phosphatidylcholine (1-16:1, 2-18:1) ⇌ cardiolipin (1-18:0, 2-16:1, 3-18:1, 4-16:1) + 1-acylglycerophosphocholine (16:1)  (mitochondrial membrane)
   Genes: GGT7
   Evidence: PMID 22345606
   Note: Added from model Yeast8.4.2, from metaDraft

583. MLCL (1-18:0, 2-16:1, 4-18:1):PC (1-16:1, 2-16:1) acyltransferase, mitochondrial membrane, EC 2.3.1.23
   monolysocardiolipin (1-18:0, 2-16:1, 4-18:1) + phosphatidylcholine (1-16:1, 2-16:1) ⇌ cardiolipin (1-18:0, 2-16:1, 3-16:1, 4-18:1) + 1-acylglycerophosphocholine (16:1)  (mitochondrial membrane)
   Genes: GGT7
   Evidence: PMID 22345606
   Note: Added from model Yeast8.4.2, from metaDraft

584. MLCL (1-18:0, 2-16:1, 4-18:1):PC (1-16:1, 2-18:1) acyltransferase, mitochondrial membrane, EC 2.3.1.23
   monolysocardiolipin (1-18:0, 2-16:1, 4-18:1) + phosphatidylcholine (1-16:1, 2-18:1) ⇌ 1-acylglycerophosphocholine (16:1) + cardiolipin (1-18:0, 2-16:1, 3-18:1, 4-18:1)  (mitochondrial membrane)
   Genes: GGT7
   Evidence: PMID 22345606
   Note: Added from model Yeast8.4.2, from metaDraft

585. MLCL (1-18:1, 2-16:1, 4-16:1):PC (1-16:1, 2-16:1) acyltransferase, mitochondrial membrane, EC 2.3.1.23
   monolysocardiolipin (1-18:1, 2-16:1, 4-16:1) + phosphatidylcholine (1-16:1, 2-16:1) ⇌ cardiolipin (1-18:1, 2-16:1, 3-16:1, 4-16:1) + 1-acylglycerophosphocholine (16:1)  (mitochondrial membrane)
   Genes: GGT7
   Evidence: PMID 22345606
   Note: Added from model Yeast8.4.2, from metaDraft

586. MLCL (1-18:1, 2-16:1, 4-16:1):PC (1-16:1, 2-18:1) acyltransferase, mitochondrial membrane, EC 2.3.1.23
   monolysocardiolipin (1-18:1, 2-16:1, 4-16:1) + phosphatidylcholine (1-16:1, 2-18:1) ⇌ cardiolipin (1-18:1, 2-16:1, 3-18:1, 4-16:1) + 1-acylglycerophosphocholine (16:1)  (mitochondrial membrane)
   Genes: GGT7
   Evidence: PMID 22345606
   Note: Added from model Yeast8.4.2, from metaDraft

587. MLCL (1-18:1, 2-16:1, 4-18:1):PC (1-16:1, 2-16:1) acyltransferase, mitochondrial membrane, EC 2.3.1.23
   monolysocardiolipin (1-18:1, 2-16:1, 4-18:1) + phosphatidylcholine (1-16:1, 2-16:1) ⇌ cardiolipin (1-18:1, 2-16:1, 3-16:1, 4-18:1) + 1-acylglycerophosphocholine (16:1)  (mitochondrial membrane)
   Genes: GGT7
   Evidence: PMID 22345606
   Note: Added from model Yeast8.4.2, from metaDraft

588. MLCL (1-18:1, 2-16:1, 4-18:1):PC (1-16:1, 2-18:1) acyltransferase, mitochondrial membrane, EC 2.3.1.23
   monolysocardiolipin (1-18:1, 2-16:1, 4-18:1) + phosphatidylcholine (1-16:1, 2-18:1) ⇌ 1-acylglycerophosphocholine (16:1) + cardiolipin (1-18:1, 2-16:1, 3-18:1, 4-18:1)  (mitochondrial membrane)
   Genes: GGT7
   Evidence: PMID 22345606
   Note: Added from model Yeast8.4.2, from metaDraft

589. MLCL (1-16:0, 2-18:1, 4-16:1):PC (1-16:1, 2-16:1) acyltransferase, mitochondrial membrane, EC 2.3.1.23
   monolysocardiolipin (1-16:0, 2-18:1, 4-16:1) + phosphatidylcholine (1-16:1, 2-16:1) ⇌ cardiolipin (1-16:0, 2-18:1, 3-16:1, 4-16:1) + 1-acylglycerophosphocholine (16:1)  (mitochondrial membrane)
   Genes: GGT7
   Evidence: PMID 22345606
   Note: Added from model Yeast8.4.2, from metaDraft

590. MLCL (1-16:0, 2-18:1, 4-16:1):PC (1-16:1, 2-18:1) acyltransferase, mitochondrial membrane, EC 2.3.1.23
   monolysocardiolipin (1-16:0, 2-18:1, 4-16:1) + phosphatidylcholine (1-16:1, 2-18:1) ⇌ cardiolipin (1-16:0, 2-18:1, 3-18:1, 4-16:1) + 1-acylglycerophosphocholine (16:1)  (mitochondrial membrane)
   Genes: GGT7
   Evidence: PMID 22345606
   Note: Added from model Yeast8.4.2, from metaDraft

591. MLCL (1-16:0, 2-18:1, 4-18:1):PC (1-16:1, 2-16:1) acyltransferase, mitochondrial membrane, EC 2.3.1.23
   monolysocardiolipin (1-16:0, 2-18:1, 4-18:1) + phosphatidylcholine (1-16:1, 2-16:1) ⇌ cardiolipin (1-16:0, 2-18:1, 3-16:1, 4-18:1) + 1-acylglycerophosphocholine (16:1)  (mitochondrial membrane)
   Genes: GGT7
   Evidence: PMID 22345606
   Note: Added from model Yeast8.4.2, from metaDraft

592. MLCL (1-16:0, 2-18:1, 4-18:1):PC (1-16:1, 2-18:1) acyltransferase, mitochondrial membrane, EC 2.3.1.23
   monolysocardiolipin (1-16:0, 2-18:1, 4-18:1) + phosphatidylcholine (1-16:1, 2-18:1) ⇌ 1-acylglycerophosphocholine (16:1) + cardiolipin (1-16:0, 2-18:1, 3-18:1, 4-18:1)  (mitochondrial membrane)
   Genes: GGT7
   Evidence: PMID 22345606
   Note: Added from model Yeast8.4.2, from metaDraft

593. MLCL (1-16:1, 2-18:1, 4-16:1):PC (1-16:1, 2-16:1) acyltransferase, mitochondrial membrane, EC 2.3.1.23
   monolysocardiolipin (1-16:1, 2-18:1, 4-16:1) + phosphatidylcholine (1-16:1, 2-16:1) ⇌ cardiolipin (1-16:1, 2-18:1, 3-16:1, 4-16:1) + 1-acylglycerophosphocholine (16:1)  (mitochondrial membrane)
   Genes: GGT7
   Evidence: PMID 22345606
   Note: Added from model Yeast8.4.2, from metaDraft

594. MLCL (1-16:1, 2-18:1, 4-16:1):PC (1-16:1, 2-18:1) acyltransferase, mitochondrial membrane, EC 2.3.1.23
   monolysocardiolipin (1-16:1, 2-18:1, 4-16:1) + phosphatidylcholine (1-16:1, 2-18:1) ⇌ cardiolipin (1-16:1, 2-18:1, 3-18:1, 4-16:1) + 1-acylglycerophosphocholine (16:1)  (mitochondrial membrane)
   Genes: GGT7
   Evidence: PMID 22345606
   Note: Added from model Yeast8.4.2, from metaDraft

595. MLCL (1-16:1, 2-18:1, 4-18:1):PC (1-16:1, 2-16:1) acyltransferase, mitochondrial membrane, EC 2.3.1.23
   monolysocardiolipin (1-16:1, 2-18:1, 4-18:1) + phosphatidylcholine (1-16:1, 2-16:1) ⇌ cardiolipin (1-16:1, 2-18:1, 3-16:1, 4-18:1) + 1-acylglycerophosphocholine (16:1)  (mitochondrial membrane)
   Genes: GGT7
   Evidence: PMID 22345606
   Note: Added from model Yeast8.4.2, from metaDraft

596. MLCL (2-18:1, 3-16:1, 4-18:1):PC (1-18:0, 2-16:1) acyltransferase, mitochondrial membrane, EC 2.3.1.23
   monolysocardiolipin (2-18:1, 3-16:1, 4-18:1) + phosphatidylcholine (1-18:0, 2-16:1) ⇌ cardiolipin (1-16:1, 2-18:1, 3-16:1, 4-18:1) + 1-acylglycerophosphocholine (18:0)  (mitochondrial membrane)
   Genes: GGT7
   Evidence: PMID 22345606
   Note: Added from model Yeast8.4.2, from metaDraft

597. MLCL (2-16:1, 3-16:0, 4-16:1):PC (1-18:0, 2-16:1) acyltransferase, mitochondrial membrane, EC 2.3.1.23
   monolysocardiolipin (2-16:1, 3-16:0, 4-16:1) + phosphatidylcholine (1-18:0, 2-16:1) ⇌ cardiolipin (1-16:1, 2-16:1, 3-16:0, 4-16:1) + 1-acylglycerophosphocholine (18:0)  (mitochondrial membrane)
   Genes: GGT7
   Evidence: PMID 22345606
   Note: Added from model Yeast8.4.2, from metaDraft

598. MLCL (2-16:1, 3-16:0, 4-16:1):PC (1-18:0, 2-18:1) acyltransferase, mitochondrial membrane, EC 2.3.1.23
   monolysocardiolipin (2-16:1, 3-16:0, 4-16:1) + phosphatidylcholine (1-18:0, 2-18:1) ⇌ cardiolipin (1-18:1, 2-16:1, 3-16:0, 4-16:1) + 1-acylglycerophosphocholine (18:0)  (mitochondrial membrane)
   Genes: GGT7
   Evidence: PMID 22345606
   Note: Added from model Yeast8.4.2, from metaDraft

599. MLCL (2-16:1, 3-16:1, 4-16:1):PC (1-18:0, 2-16:1) acyltransferase, mitochondrial membrane, EC 2.3.1.23
   monolysocardiolipin (2-16:1, 3-16:1, 4-16:1) + phosphatidylcholine (1-18:0, 2-16:1) ⇌ cardiolipin (1-16:1, 2-16:1, 3-16:1, 4-16:1) + 1-acylglycerophosphocholine (18:0)  (mitochondrial membrane)
   Genes: GGT7
   Evidence: PMID 22345606
   Note: Added from model Yeast8.4.2, from metaDraft

600. MLCL (2-16:1, 3-16:1, 4-16:1):PC (1-18:0, 2-18:1) acyltransferase, mitochondrial membrane, EC 2.3.1.23
   monolysocardiolipin (2-16:1, 3-16:1, 4-16:1) + phosphatidylcholine (1-18:0, 2-18:1) ⇌ cardiolipin (1-18:1, 2-16:1, 3-16:1, 4-16:1) + 1-acylglycerophosphocholine (18:0)  (mitochondrial membrane)
   Genes: GGT7
   Evidence: PMID 22345606
   Note: Added from model Yeast8.4.2, from metaDraft

601. MLCL (2-16:1, 3-18:0, 4-16:1):PC (1-18:0, 2-16:1) acyltransferase, mitochondrial membrane, EC 2.3.1.23
   monolysocardiolipin (2-16:1, 3-18:0, 4-16:1) + phosphatidylcholine (1-18:0, 2-16:1) ⇌ cardiolipin (1-16:1, 2-16:1, 3-18:0, 4-16:1) + 1-acylglycerophosphocholine (18:0)  (mitochondrial membrane)
   Genes: GGT7
   Evidence: PMID 22345606
   Note: Added from model Yeast8.4.2, from metaDraft

602. MLCL (2-16:1, 3-18:0, 4-16:1):PC (1-18:0, 2-18:1) acyltransferase, mitochondrial membrane, EC 2.3.1.23
   monolysocardiolipin (2-16:1, 3-18:0, 4-16:1) + phosphatidylcholine (1-18:0, 2-18:1) ⇌ cardiolipin (1-18:1, 2-16:1, 3-18:0, 4-16:1) + 1-acylglycerophosphocholine (18:0)  (mitochondrial membrane)
   Genes: GGT7
   Evidence: PMID 22345606
   Note: Added from model Yeast8.4.2, from metaDraft

603. MLCL (2-16:1, 3-18:1, 4-16:1):PC (1-18:0, 2-16:1) acyltransferase, mitochondrial membrane, EC 2.3.1.23
   monolysocardiolipin (2-16:1, 3-18:1, 4-16:1) + phosphatidylcholine (1-18:0, 2-16:1) ⇌ cardiolipin (1-16:1, 2-16:1, 3-18:1, 4-16:1) + 1-acylglycerophosphocholine (18:0)  (mitochondrial membrane)
   Genes: GGT7
   Evidence: PMID 22345606
   Note: Added from model Yeast8.4.2, from metaDraft

604. MLCL (2-16:1, 3-18:1, 4-16:1):PC (1-18:0, 2-18:1) acyltransferase, mitochondrial membrane, EC 2.3.1.23
   monolysocardiolipin (2-16:1, 3-18:1, 4-16:1) + phosphatidylcholine (1-18:0, 2-18:1) ⇌ cardiolipin (1-18:1, 2-16:1, 3-18:1, 4-16:1) + 1-acylglycerophosphocholine (18:0)  (mitochondrial membrane)
   Genes: GGT7
   Evidence: PMID 22345606
   Note: Added from model Yeast8.4.2, from metaDraft

605. MLCL (2-16:1, 3-16:0, 4-18:1):PC (1-18:0, 2-16:1) acyltransferase, mitochondrial membrane, EC 2.3.1.23
   monolysocardiolipin (2-16:1, 3-16:0, 4-18:1) + phosphatidylcholine (1-18:0, 2-16:1) ⇌ cardiolipin (1-16:1, 2-16:1, 3-16:0, 4-18:1) + 1-acylglycerophosphocholine (18:0)  (mitochondrial membrane)
   Genes: GGT7
   Evidence: PMID 22345606
   Note: Added from model Yeast8.4.2, from metaDraft

606. MLCL (2-16:1, 3-16:0, 4-18:1):PC (1-18:0, 2-18:1) acyltransferase, mitochondrial membrane, EC 2.3.1.23
   monolysocardiolipin (2-16:1, 3-16:0, 4-18:1) + phosphatidylcholine (1-18:0, 2-18:1) ⇌ cardiolipin (1-18:1, 2-16:1, 3-16:0, 4-18:1) + 1-acylglycerophosphocholine (18:0)  (mitochondrial membrane)
   Genes: GGT7
   Evidence: PMID 22345606
   Note: Added from model Yeast8.4.2, from metaDraft

607. MLCL (2-16:1, 3-16:1, 4-18:1):PC (1-18:0, 2-16:1) acyltransferase, mitochondrial membrane, EC 2.3.1.23
   monolysocardiolipin (2-16:1, 3-16:1, 4-18:1) + phosphatidylcholine (1-18:0, 2-16:1) ⇌ cardiolipin (1-16:1, 2-16:1, 3-16:1, 4-18:1) + 1-acylglycerophosphocholine (18:0)  (mitochondrial membrane)
   Genes: GGT7
   Evidence: PMID 22345606
   Note: Added from model Yeast8.4.2, from metaDraft

608. MLCL (2-16:1, 3-16:1, 4-18:1):PC (1-18:0, 2-18:1) acyltransferase, mitochondrial membrane, EC 2.3.1.23
   monolysocardiolipin (2-16:1, 3-16:1, 4-18:1) + phosphatidylcholine (1-18:0, 2-18:1) ⇌ cardiolipin (1-18:1, 2-16:1, 3-16:1, 4-18:1) + 1-acylglycerophosphocholine (18:0)  (mitochondrial membrane)
   Genes: GGT7
   Evidence: PMID 22345606
   Note: Added from model Yeast8.4.2, from metaDraft

609. MLCL (2-18:1, 3-16:0, 4-16:1):PC (1-18:0, 2-16:1) acyltransferase, mitochondrial membrane, EC 2.3.1.23
   monolysocardiolipin (2-18:1, 3-16:0, 4-16:1) + phosphatidylcholine (1-18:0, 2-16:1) ⇌ cardiolipin (1-16:1, 2-18:1, 3-16:0, 4-16:1) + 1-acylglycerophosphocholine (18:0)  (mitochondrial membrane)
   Genes: GGT7
   Evidence: PMID 22345606
   Note: Added from model Yeast8.4.2, from metaDraft

610. MLCL (2-18:1, 3-16:0, 4-16:1):PC (1-18:0, 2-18:1) acyltransferase, mitochondrial membrane, EC 2.3.1.23
   monolysocardiolipin (2-18:1, 3-16:0, 4-16:1) + phosphatidylcholine (1-18:0, 2-18:1) ⇌ 1-acylglycerophosphocholine (18:0) + cardiolipin (1-18:1, 2-18:1, 3-16:0, 4-16:1)  (mitochondrial membrane)
   Genes: GGT7
   Evidence: PMID 22345606
   Note: Added from model Yeast8.4.2, from metaDraft

611. MLCL (2-18:1, 3-16:1, 4-16:1):PC (1-18:0, 2-16:1) acyltransferase, mitochondrial membrane, EC 2.3.1.23
   monolysocardiolipin (2-18:1, 3-16:1, 4-16:1) + phosphatidylcholine (1-18:0, 2-16:1) ⇌ cardiolipin (1-16:1, 2-18:1, 3-16:1, 4-16:1) + 1-acylglycerophosphocholine (18:0)  (mitochondrial membrane)
   Genes: GGT7
   Evidence: PMID 22345606
   Note: Added from model Yeast8.4.2, from metaDraft

612. MLCL (2-18:1, 3-16:1, 4-16:1):PC (1-18:0, 2-18:1) acyltransferase, mitochondrial membrane, EC 2.3.1.23
   monolysocardiolipin (2-18:1, 3-16:1, 4-16:1) + phosphatidylcholine (1-18:0, 2-18:1) ⇌ 1-acylglycerophosphocholine (18:0) + cardiolipin (1-18:1, 2-18:1, 3-16:1, 4-16:1)  (mitochondrial membrane)
   Genes: GGT7
   Evidence: PMID 22345606
   Note: Added from model Yeast8.4.2, from metaDraft

613. MLCL (2-18:1, 3-18:0, 4-16:1):PC (1-18:0, 2-16:1) acyltransferase, mitochondrial membrane, EC 2.3.1.23
   monolysocardiolipin (2-18:1, 3-18:0, 4-16:1) + phosphatidylcholine (1-18:0, 2-16:1) ⇌ cardiolipin (1-16:1, 2-18:1, 3-18:0, 4-16:1) + 1-acylglycerophosphocholine (18:0)  (mitochondrial membrane)
   Genes: GGT7
   Evidence: PMID 22345606
   Note: Added from model Yeast8.4.2, from metaDraft

614. MLCL (2-18:1, 3-18:0, 4-16:1):PC (1-18:0, 2-18:1) acyltransferase, mitochondrial membrane, EC 2.3.1.23
   monolysocardiolipin (2-18:1, 3-18:0, 4-16:1) + phosphatidylcholine (1-18:0, 2-18:1) ⇌ 1-acylglycerophosphocholine (18:0) + cardiolipin (1-18:1, 2-18:1, 3-18:0, 4-16:1)  (mitochondrial membrane)
   Genes: GGT7
   Evidence: PMID 22345606
   Note: Added from model Yeast8.4.2, from metaDraft

615. MLCL (2-18:1, 3-18:1, 4-16:1):PC (1-18:0, 2-16:1) acyltransferase, mitochondrial membrane, EC 2.3.1.23
   monolysocardiolipin (2-18:1, 3-18:1, 4-16:1) + phosphatidylcholine (1-18:0, 2-16:1) ⇌ cardiolipin (1-16:1, 2-18:1, 3-18:1, 4-16:1) + 1-acylglycerophosphocholine (18:0)  (mitochondrial membrane)
   Genes: GGT7
   Evidence: PMID 22345606
   Note: Added from model Yeast8.4.2, from metaDraft

616. MLCL (2-18:1, 3-18:1, 4-16:1):PC (1-18:0, 2-18:1) acyltransferase, mitochondrial membrane, EC 2.3.1.23
   monolysocardiolipin (2-18:1, 3-18:1, 4-16:1) + phosphatidylcholine (1-18:0, 2-18:1) ⇌ 1-acylglycerophosphocholine (18:0) + cardiolipin (1-18:1, 2-18:1, 3-18:1, 4-16:1)  (mitochondrial membrane)
   Genes: GGT7
   Evidence: PMID 22345606
   Note: Added from model Yeast8.4.2, from metaDraft

617. MLCL (2-18:1, 3-16:0, 4-18:1):PC (1-18:0, 2-16:1) acyltransferase, mitochondrial membrane, EC 2.3.1.23
   monolysocardiolipin (2-18:1, 3-16:0, 4-18:1) + phosphatidylcholine (1-18:0, 2-16:1) ⇌ cardiolipin (1-16:1, 2-18:1, 3-16:0, 4-18:1) + 1-acylglycerophosphocholine (18:0)  (mitochondrial membrane)
   Genes: GGT7
   Evidence: PMID 22345606
   Note: Added from model Yeast8.4.2, from metaDraft

618. MLCL (2-18:1, 3-16:0, 4-18:1):PC (1-18:0, 2-18:1) acyltransferase, mitochondrial membrane, EC 2.3.1.23
   monolysocardiolipin (2-18:1, 3-16:0, 4-18:1) + phosphatidylcholine (1-18:0, 2-18:1) ⇌ 1-acylglycerophosphocholine (18:0) + cardiolipin (1-18:1, 2-18:1, 3-16:0, 4-18:1)  (mitochondrial membrane)
   Genes: GGT7
   Evidence: PMID 22345606
   Note: Added from model Yeast8.4.2, from metaDraft

619. MLCL (2-18:1, 3-16:1, 4-18:1):PC (1-18:0, 2-18:1) acyltransferase, mitochondrial membrane, EC 2.3.1.23
   monolysocardiolipin (2-18:1, 3-16:1, 4-18:1) + phosphatidylcholine (1-18:0, 2-18:1) ⇌ 1-acylglycerophosphocholine (18:0) + cardiolipin (1-18:1, 2-18:1, 3-16:1, 4-18:1)  (mitochondrial membrane)
   Genes: GGT7
   Evidence: PMID 22345606
   Note: Added from model Yeast8.4.2, from metaDraft

620. MLCL (1-16:0, 2-16:1, 4-16:1):PC (1-18:0, 2-16:1) acyltransferase, mitochondrial membrane, EC 2.3.1.23
   monolysocardiolipin (1-16:0, 2-16:1, 4-16:1) + phosphatidylcholine (1-18:0, 2-16:1) ⇌ cardiolipin (1-16:0, 2-16:1, 3-16:1, 4-16:1) + 1-acylglycerophosphocholine (18:0)  (mitochondrial membrane)
   Genes: GGT7
   Evidence: PMID 22345606
   Note: Added from model Yeast8.4.2, from metaDraft

621. MLCL (1-16:0, 2-16:1, 4-16:1):PC (1-18:0, 2-18:1) acyltransferase, mitochondrial membrane, EC 2.3.1.23
   monolysocardiolipin (1-16:0, 2-16:1, 4-16:1) + phosphatidylcholine (1-18:0, 2-18:1) ⇌ cardiolipin (1-16:0, 2-16:1, 3-18:1, 4-16:1) + 1-acylglycerophosphocholine (18:0)  (mitochondrial membrane)
   Genes: GGT7
   Evidence: PMID 22345606
   Note: Added from model Yeast8.4.2, from metaDraft

622. MLCL (1-16:0, 2-16:1, 4-18:1):PC (1-18:0, 2-16:1) acyltransferase, mitochondrial membrane, EC 2.3.1.23
   monolysocardiolipin (1-16:0, 2-16:1, 4-18:1) + phosphatidylcholine (1-18:0, 2-16:1) ⇌ cardiolipin (1-16:0, 2-16:1, 3-16:1, 4-18:1) + 1-acylglycerophosphocholine (18:0)  (mitochondrial membrane)
   Genes: GGT7
   Evidence: PMID 22345606
   Note: Added from model Yeast8.4.2, from metaDraft

623. MLCL (1-16:0, 2-16:1, 4-18:1):PC (1-18:0, 2-18:1) acyltransferase, mitochondrial membrane, EC 2.3.1.23
   monolysocardiolipin (1-16:0, 2-16:1, 4-18:1) + phosphatidylcholine (1-18:0, 2-18:1) ⇌ 1-acylglycerophosphocholine (18:0) + cardiolipin (1-16:0, 2-16:1, 3-18:1, 4-18:1)  (mitochondrial membrane)
   Genes: GGT7
   Evidence: PMID 22345606
   Note: Added from model Yeast8.4.2, from metaDraft

624. MLCL (1-16:1, 2-16:1, 4-16:1):PC (1-18:0, 2-16:1) acyltransferase, mitochondrial membrane, EC 2.3.1.23
   monolysocardiolipin (1-16:1, 2-16:1, 4-16:1) + phosphatidylcholine (1-18:0, 2-16:1) ⇌ cardiolipin (1-16:1, 2-16:1, 3-16:1, 4-16:1) + 1-acylglycerophosphocholine (18:0)  (mitochondrial membrane)
   Genes: GGT7
   Evidence: PMID 22345606
   Note: Added from model Yeast8.4.2, from metaDraft

625. MLCL (1-16:1, 2-16:1, 4-16:1):PC (1-18:0, 2-18:1) acyltransferase, mitochondrial membrane, EC 2.3.1.23
   monolysocardiolipin (1-16:1, 2-16:1, 4-16:1) + phosphatidylcholine (1-18:0, 2-18:1) ⇌ cardiolipin (1-16:1, 2-16:1, 3-18:1, 4-16:1) + 1-acylglycerophosphocholine (18:0)  (mitochondrial membrane)
   Genes: GGT7
   Evidence: PMID 22345606
   Note: Added from model Yeast8.4.2, from metaDraft

626. MLCL (1-16:1, 2-16:1, 4-18:1):PC (1-18:0, 2-16:1) acyltransferase, mitochondrial membrane, EC 2.3.1.23
   monolysocardiolipin (1-16:1, 2-16:1, 4-18:1) + phosphatidylcholine (1-18:0, 2-16:1) ⇌ cardiolipin (1-16:1, 2-16:1, 3-16:1, 4-18:1) + 1-acylglycerophosphocholine (18:0)  (mitochondrial membrane)
   Genes: GGT7
   Evidence: PMID 22345606
   Note: Added from model Yeast8.4.2, from metaDraft

627. MLCL (1-16:1, 2-16:1, 4-18:1):PC (1-18:0, 2-18:1) acyltransferase, mitochondrial membrane, EC 2.3.1.23
   monolysocardiolipin (1-16:1, 2-16:1, 4-18:1) + phosphatidylcholine (1-18:0, 2-18:1) ⇌ 1-acylglycerophosphocholine (18:0) + cardiolipin (1-16:1, 2-16:1, 3-18:1, 4-18:1)  (mitochondrial membrane)
   Genes: GGT7
   Evidence: PMID 22345606
   Note: Added from model Yeast8.4.2, from metaDraft

628. MLCL (1-18:0, 2-16:1, 4-16:1):PC (1-18:0, 2-16:1) acyltransferase, mitochondrial membrane, EC 2.3.1.23
   monolysocardiolipin (1-18:0, 2-16:1, 4-16:1) + phosphatidylcholine (1-18:0, 2-16:1) ⇌ cardiolipin (1-18:0, 2-16:1, 3-16:1, 4-16:1) + 1-acylglycerophosphocholine (18:0)  (mitochondrial membrane)
   Genes: GGT7
   Evidence: PMID 22345606
   Note: Added from model Yeast8.4.2, from metaDraft

629. MLCL (1-18:0, 2-16:1, 4-16:1):PC (1-18:0, 2-18:1) acyltransferase, mitochondrial membrane, EC 2.3.1.23
   monolysocardiolipin (1-18:0, 2-16:1, 4-16:1) + phosphatidylcholine (1-18:0, 2-18:1) ⇌ cardiolipin (1-18:0, 2-16:1, 3-18:1, 4-16:1) + 1-acylglycerophosphocholine (18:0)  (mitochondrial membrane)
   Genes: GGT7
   Evidence: PMID 22345606
   Note: Added from model Yeast8.4.2, from metaDraft

630. MLCL (1-18:0, 2-16:1, 4-18:1):PC (1-18:0, 2-16:1) acyltransferase, mitochondrial membrane, EC 2.3.1.23
   monolysocardiolipin (1-18:0, 2-16:1, 4-18:1) + phosphatidylcholine (1-18:0, 2-16:1) ⇌ cardiolipin (1-18:0, 2-16:1, 3-16:1, 4-18:1) + 1-acylglycerophosphocholine (18:0)  (mitochondrial membrane)
   Genes: GGT7
   Evidence: PMID 22345606
   Note: Added from model Yeast8.4.2, from metaDraft

631. MLCL (1-18:0, 2-16:1, 4-18:1):PC (1-18:0, 2-18:1) acyltransferase, mitochondrial membrane, EC 2.3.1.23
   monolysocardiolipin (1-18:0, 2-16:1, 4-18:1) + phosphatidylcholine (1-18:0, 2-18:1) ⇌ 1-acylglycerophosphocholine (18:0) + cardiolipin (1-18:0, 2-16:1, 3-18:1, 4-18:1)  (mitochondrial membrane)
   Genes: GGT7
   Evidence: PMID 22345606
   Note: Added from model Yeast8.4.2, from metaDraft

632. MLCL (1-18:1, 2-16:1, 4-16:1):PC (1-18:0, 2-16:1) acyltransferase, mitochondrial membrane, EC 2.3.1.23
   monolysocardiolipin (1-18:1, 2-16:1, 4-16:1) + phosphatidylcholine (1-18:0, 2-16:1) ⇌ cardiolipin (1-18:1, 2-16:1, 3-16:1, 4-16:1) + 1-acylglycerophosphocholine (18:0)  (mitochondrial membrane)
   Genes: GGT7
   Evidence: PMID 22345606
   Note: Added from model Yeast8.4.2, from metaDraft

633. MLCL (1-18:1, 2-16:1, 4-16:1):PC (1-18:0, 2-18:1) acyltransferase, mitochondrial membrane, EC 2.3.1.23
   monolysocardiolipin (1-18:1, 2-16:1, 4-16:1) + phosphatidylcholine (1-18:0, 2-18:1) ⇌ cardiolipin (1-18:1, 2-16:1, 3-18:1, 4-16:1) + 1-acylglycerophosphocholine (18:0)  (mitochondrial membrane)
   Genes: GGT7
   Evidence: PMID 22345606
   Note: Added from model Yeast8.4.2, from metaDraft

634. MLCL (1-18:1, 2-16:1, 4-18:1):PC (1-18:0, 2-16:1) acyltransferase, mitochondrial membrane, EC 2.3.1.23
   monolysocardiolipin (1-18:1, 2-16:1, 4-18:1) + phosphatidylcholine (1-18:0, 2-16:1) ⇌ cardiolipin (1-18:1, 2-16:1, 3-16:1, 4-18:1) + 1-acylglycerophosphocholine (18:0)  (mitochondrial membrane)
   Genes: GGT7
   Evidence: PMID 22345606
   Note: Added from model Yeast8.4.2, from metaDraft

635. MLCL (1-18:1, 2-16:1, 4-18:1):PC (1-18:0, 2-18:1) acyltransferase, mitochondrial membrane, EC 2.3.1.23
   monolysocardiolipin (1-18:1, 2-16:1, 4-18:1) + phosphatidylcholine (1-18:0, 2-18:1) ⇌ 1-acylglycerophosphocholine (18:0) + cardiolipin (1-18:1, 2-16:1, 3-18:1, 4-18:1)  (mitochondrial membrane)
   Genes: GGT7
   Evidence: PMID 22345606
   Note: Added from model Yeast8.4.2, from metaDraft

636. MLCL (1-16:0, 2-18:1, 4-16:1):PC (1-18:0, 2-16:1) acyltransferase, mitochondrial membrane, EC 2.3.1.23
   monolysocardiolipin (1-16:0, 2-18:1, 4-16:1) + phosphatidylcholine (1-18:0, 2-16:1) ⇌ cardiolipin (1-16:0, 2-18:1, 3-16:1, 4-16:1) + 1-acylglycerophosphocholine (18:0)  (mitochondrial membrane)
   Genes: GGT7
   Evidence: PMID 22345606
   Note: Added from model Yeast8.4.2, from metaDraft

637. MLCL (1-16:0, 2-18:1, 4-16:1):PC (1-18:0, 2-18:1) acyltransferase, mitochondrial membrane, EC 2.3.1.23
   monolysocardiolipin (1-16:0, 2-18:1, 4-16:1) + phosphatidylcholine (1-18:0, 2-18:1) ⇌ cardiolipin (1-16:0, 2-18:1, 3-18:1, 4-16:1) + 1-acylglycerophosphocholine (18:0)  (mitochondrial membrane)
   Genes: GGT7
   Evidence: PMID 22345606
   Note: Added from model Yeast8.4.2, from metaDraft

638. MLCL (1-16:0, 2-18:1, 4-18:1):PC (1-18:0, 2-16:1) acyltransferase, mitochondrial membrane, EC 2.3.1.23
   monolysocardiolipin (1-16:0, 2-18:1, 4-18:1) + phosphatidylcholine (1-18:0, 2-16:1) ⇌ cardiolipin (1-16:0, 2-18:1, 3-16:1, 4-18:1) + 1-acylglycerophosphocholine (18:0)  (mitochondrial membrane)
   Genes: GGT7
   Evidence: PMID 22345606
   Note: Added from model Yeast8.4.2, from metaDraft

639. MLCL (1-16:0, 2-18:1, 4-18:1):PC (1-18:0, 2-18:1) acyltransferase, mitochondrial membrane, EC 2.3.1.23
   monolysocardiolipin (1-16:0, 2-18:1, 4-18:1) + phosphatidylcholine (1-18:0, 2-18:1) ⇌ 1-acylglycerophosphocholine (18:0) + cardiolipin (1-16:0, 2-18:1, 3-18:1, 4-18:1)  (mitochondrial membrane)
   Genes: GGT7
   Evidence: PMID 22345606
   Note: Added from model Yeast8.4.2, from metaDraft

640. MLCL (1-16:1, 2-18:1, 4-16:1):PC (1-18:0, 2-16:1) acyltransferase, mitochondrial membrane, EC 2.3.1.23
   monolysocardiolipin (1-16:1, 2-18:1, 4-16:1) + phosphatidylcholine (1-18:0, 2-16:1) ⇌ cardiolipin (1-16:1, 2-18:1, 3-16:1, 4-16:1) + 1-acylglycerophosphocholine (18:0)  (mitochondrial membrane)
   Genes: GGT7
   Evidence: PMID 22345606
   Note: Added from model Yeast8.4.2, from metaDraft

641. MLCL (1-16:1, 2-18:1, 4-16:1):PC (1-18:0, 2-18:1) acyltransferase, mitochondrial membrane, EC 2.3.1.23
   monolysocardiolipin (1-16:1, 2-18:1, 4-16:1) + phosphatidylcholine (1-18:0, 2-18:1) ⇌ cardiolipin (1-16:1, 2-18:1, 3-18:1, 4-16:1) + 1-acylglycerophosphocholine (18:0)  (mitochondrial membrane)
   Genes: GGT7
   Evidence: PMID 22345606
   Note: Added from model Yeast8.4.2, from metaDraft

642. MLCL (1-16:1, 2-18:1, 4-18:1):PC (1-18:0, 2-16:1) acyltransferase, mitochondrial membrane, EC 2.3.1.23
   monolysocardiolipin (1-16:1, 2-18:1, 4-18:1) + phosphatidylcholine (1-18:0, 2-16:1) ⇌ cardiolipin (1-16:1, 2-18:1, 3-16:1, 4-18:1) + 1-acylglycerophosphocholine (18:0)  (mitochondrial membrane)
   Genes: GGT7
   Evidence: PMID 22345606
   Note: Added from model Yeast8.4.2, from metaDraft

643. MLCL (1-16:1, 2-18:1, 4-18:1):PC (1-18:0, 2-18:1) acyltransferase, mitochondrial membrane, EC 2.3.1.23
   monolysocardiolipin (1-16:1, 2-18:1, 4-18:1) + phosphatidylcholine (1-18:0, 2-18:1) ⇌ 1-acylglycerophosphocholine (18:0) + cardiolipin (1-16:1, 2-18:1, 3-18:1, 4-18:1)  (mitochondrial membrane)
   Genes: GGT7
   Evidence: PMID 22345606
   Note: Added from model Yeast8.4.2, from metaDraft

644. MLCL (1-16:1, 2-18:1, 4-18:1):PC (1-18:1, 2-18:1) acyltransferase, mitochondrial membrane, EC 2.3.1.23
   monolysocardiolipin (1-16:1, 2-18:1, 4-18:1) + phosphatidylcholine (1-18:1, 2-18:1) ⇌ 1-acylglycerophosphocholine (18:1) + cardiolipin (1-16:1, 2-18:1, 3-18:1, 4-18:1)  (mitochondrial membrane)
   Genes: GGT7
   Evidence: PMID 22345606
   Note: Added from model Yeast8.4.2, from metaDraft

645. MLCL (2-16:1, 3-16:0, 4-16:1):PC (1-18:1, 2-16:1) acyltransferase, mitochondrial membrane, EC 2.3.1.23
   monolysocardiolipin (2-16:1, 3-16:0, 4-16:1) + phosphatidylcholine (1-18:1, 2-16:1) ⇌ cardiolipin (1-16:1, 2-16:1, 3-16:0, 4-16:1) + 1-acylglycerophosphocholine (18:1)  (mitochondrial membrane)
   Genes: GGT7
   Evidence: PMID 22345606
   Note: Added from model Yeast8.4.2, from metaDraft

646. MLCL (2-16:1, 3-16:0, 4-16:1):PC (1-18:1, 2-18:1) acyltransferase, mitochondrial membrane, EC 2.3.1.23
   monolysocardiolipin (2-16:1, 3-16:0, 4-16:1) + phosphatidylcholine (1-18:1, 2-18:1) ⇌ cardiolipin (1-18:1, 2-16:1, 3-16:0, 4-16:1) + 1-acylglycerophosphocholine (18:1)  (mitochondrial membrane)
   Genes: GGT7
   Evidence: PMID 22345606
   Note: Added from model Yeast8.4.2, from metaDraft

647. MLCL (2-16:1, 3-16:1, 4-16:1):PC (1-18:1, 2-16:1) acyltransferase, mitochondrial membrane, EC 2.3.1.23
   monolysocardiolipin (2-16:1, 3-16:1, 4-16:1) + phosphatidylcholine (1-18:1, 2-16:1) ⇌ cardiolipin (1-16:1, 2-16:1, 3-16:1, 4-16:1) + 1-acylglycerophosphocholine (18:1)  (mitochondrial membrane)
   Genes: GGT7
   Evidence: PMID 22345606
   Note: Added from model Yeast8.4.2, from metaDraft

648. MLCL (2-16:1, 3-16:1, 4-16:1):PC (1-18:1, 2-18:1) acyltransferase, mitochondrial membrane, EC 2.3.1.23
   monolysocardiolipin (2-16:1, 3-16:1, 4-16:1) + phosphatidylcholine (1-18:1, 2-18:1) ⇌ cardiolipin (1-18:1, 2-16:1, 3-16:1, 4-16:1) + 1-acylglycerophosphocholine (18:1)  (mitochondrial membrane)
   Genes: GGT7
   Evidence: PMID 22345606
   Note: Added from model Yeast8.4.2, from metaDraft

649. MLCL (2-16:1, 3-18:0, 4-16:1):PC (1-18:1, 2-16:1) acyltransferase, mitochondrial membrane, EC 2.3.1.23
   monolysocardiolipin (2-16:1, 3-18:0, 4-16:1) + phosphatidylcholine (1-18:1, 2-16:1) ⇌ cardiolipin (1-16:1, 2-16:1, 3-18:0, 4-16:1) + 1-acylglycerophosphocholine (18:1)  (mitochondrial membrane)
   Genes: GGT7
   Evidence: PMID 22345606
   Note: Added from model Yeast8.4.2, from metaDraft

650. MLCL (2-16:1, 3-18:0, 4-16:1):PC (1-18:1, 2-18:1) acyltransferase, mitochondrial membrane, EC 2.3.1.23
   monolysocardiolipin (2-16:1, 3-18:0, 4-16:1) + phosphatidylcholine (1-18:1, 2-18:1) ⇌ cardiolipin (1-18:1, 2-16:1, 3-18:0, 4-16:1) + 1-acylglycerophosphocholine (18:1)  (mitochondrial membrane)
   Genes: GGT7
   Evidence: PMID 22345606
   Note: Added from model Yeast8.4.2, from metaDraft

651. MLCL (2-16:1, 3-18:1, 4-16:1):PC (1-18:1, 2-16:1) acyltransferase, mitochondrial membrane, EC 2.3.1.23
   monolysocardiolipin (2-16:1, 3-18:1, 4-16:1) + phosphatidylcholine (1-18:1, 2-16:1) ⇌ cardiolipin (1-16:1, 2-16:1, 3-18:1, 4-16:1) + 1-acylglycerophosphocholine (18:1)  (mitochondrial membrane)
   Genes: GGT7
   Evidence: PMID 22345606
   Note: Added from model Yeast8.4.2, from metaDraft

652. MLCL (2-16:1, 3-18:1, 4-16:1):PC (1-18:1, 2-18:1) acyltransferase, mitochondrial membrane, EC 2.3.1.23
   monolysocardiolipin (2-16:1, 3-18:1, 4-16:1) + phosphatidylcholine (1-18:1, 2-18:1) ⇌ cardiolipin (1-18:1, 2-16:1, 3-18:1, 4-16:1) + 1-acylglycerophosphocholine (18:1)  (mitochondrial membrane)
   Genes: GGT7
   Evidence: PMID 22345606
   Note: Added from model Yeast8.4.2, from metaDraft

653. MLCL (2-16:1, 3-16:0, 4-18:1):PC (1-18:1, 2-16:1) acyltransferase, mitochondrial membrane, EC 2.3.1.23
   monolysocardiolipin (2-16:1, 3-16:0, 4-18:1) + phosphatidylcholine (1-18:1, 2-16:1) ⇌ cardiolipin (1-16:1, 2-16:1, 3-16:0, 4-18:1) + 1-acylglycerophosphocholine (18:1)  (mitochondrial membrane)
   Genes: GGT7
   Evidence: PMID 22345606
   Note: Added from model Yeast8.4.2, from metaDraft

654. MLCL (2-16:1, 3-16:0, 4-18:1):PC (1-18:1, 2-18:1) acyltransferase, mitochondrial membrane, EC 2.3.1.23
   monolysocardiolipin (2-16:1, 3-16:0, 4-18:1) + phosphatidylcholine (1-18:1, 2-18:1) ⇌ cardiolipin (1-18:1, 2-16:1, 3-16:0, 4-18:1) + 1-acylglycerophosphocholine (18:1)  (mitochondrial membrane)
   Genes: GGT7
   Evidence: PMID 22345606
   Note: Added from model Yeast8.4.2, from metaDraft

655. MLCL (2-16:1, 3-16:1, 4-18:1):PC (1-18:1, 2-16:1) acyltransferase, mitochondrial membrane, EC 2.3.1.23
   monolysocardiolipin (2-16:1, 3-16:1, 4-18:1) + phosphatidylcholine (1-18:1, 2-16:1) ⇌ cardiolipin (1-16:1, 2-16:1, 3-16:1, 4-18:1) + 1-acylglycerophosphocholine (18:1)  (mitochondrial membrane)
   Genes: GGT7
   Evidence: PMID 22345606
   Note: Added from model Yeast8.4.2, from metaDraft

656. MLCL (2-16:1, 3-16:1, 4-18:1):PC (1-18:1, 2-18:1) acyltransferase, mitochondrial membrane, EC 2.3.1.23
   monolysocardiolipin (2-16:1, 3-16:1, 4-18:1) + phosphatidylcholine (1-18:1, 2-18:1) ⇌ cardiolipin (1-18:1, 2-16:1, 3-16:1, 4-18:1) + 1-acylglycerophosphocholine (18:1)  (mitochondrial membrane)
   Genes: GGT7
   Evidence: PMID 22345606
   Note: Added from model Yeast8.4.2, from metaDraft